Histidine metabolism in an organism or community that the file does not name
Subsystem of 1350_or_mb1_mdr_rdr_dp_mb2_lib_bz_fix (JorgeAEP/JorgeEspejel_MasterThesis), a genome-scale metabolic model of an organism or community that the file does not name. It holds 14 reactions and 16 genes.
The model file names no subsystems; reactions are grouped by the subsystem or pathway that their identifiers have in BiGG, VMH, KEGG or MetaCyc, so a group may be only a fragment of its pathway.

- Allantoate + H2O <=> (-)-Ureidoglycolate + Urea in the cytosol. Allantoate amidinohydrolase  reversible (EC 3.5.3.4), no gene assigned.
- ATP + Alpha-D-Ribose 5-phosphate <=> AMP + H+ + 5-Phospho-alpha-D-ribose 1-diphosphate in the cytosol. Phosphoribosylpyrophosphate synthetase (EC 2.7.6.1), encoded by PHODBB_03297.
- ATP + 5-Phospho-alpha-D-ribose 1-diphosphate => Diphosphate + 1-(5-Phosphoribosyl)-ATP in the cytosol. ATP phosphoribosyltransferase (EC 2.4.2.17), encoded by PHODBB_00519.
- H2O + 1-(5-Phosphoribosyl)-ATP => H+ + Diphosphate + 1-(5-Phosphoribosyl)-AMP in the cytosol. Phosphoribosyl-ATP pyrophosphatase (EC 3.6.1.31), encoded by PHODBB_00518 or PHODBB_00521.
- H2O + 1-(5-Phosphoribosyl)-AMP => 1-(5-Phosphoribosyl)-5-[(5-phosphoribosylamino)methylideneamino]imidazole-4-carboxamide in the cytosol. Phosphoribosyl-AMP cyclohydrolase (EC 3.5.4.19), encoded by PHODBB_00521.
- 1-(5-Phosphoribosyl)-5-[(5-phosphoribosylamino)methylideneamino]imidazole-4-carboxamide <=> 5-[(5-phospho-1-deoxyribulos-1-ylamino)methylideneamino]-1-(5-phosphoribosyl)imidazole-4-carboxamide in the cytosol. 1-(5-phosphoribosyl)-5-[(5-phosphoribosylamino)methylideneamino)imidazole-4-carboxamide isomerase (EC 5.3.1.16), encoded by PHODBB_03399.
- L-Glutamine + 5-[(5-phospho-1-deoxyribulos-1-ylamino)methylideneamino]-1-(5-phosphoribosyl)imidazole-4-carboxamide => 5-Amino-1-(5-Phospho-D-ribosyl)imidazole-4-carboxamide + D-erythro-1-(Imidazol-4-yl)glycerol 3-phosphate + L-Glutamate + H+ in the cytosol. Imidazole-glycerol-3-phosphate synthase (EC 2.4.2.-, 4.1.3.-), encoded by PHODBB_00520 and PHODBB_03397.
- D-erythro-1-(Imidazol-4-yl)glycerol 3-phosphate => H2O + 3-(Imidazol-4-yl)-2-oxopropyl phosphate in the cytosol. Imidazoleglycerol-phosphate dehydratase (EC 4.2.1.19), encoded by PHODBB_03396.
- L-Glutamate + 3-(Imidazol-4-yl)-2-oxopropyl phosphate => 2-Oxoglutarate + L-Histidinol phosphate in the cytosol. Histidinol-phosphate transaminase (EC 2.6.1.9), encoded by PHODBB_02326 or PHODBB_03395.
- H2O + L-Histidinol phosphate => L-Histidinol + Phosphate in the cytosol. Histidinol-phosphatase (EC 3.1.3.15), encoded by PHODBB_01387 or PHODBB_03396 or PHODBB_00101.
- H2O + L-Histidinol + 2 Nicotinamide adenine dinucleotide => 3 H+ + L-Histidine + 2 Nicotinamide adenine dinucleotide - reduced in the cytosol. Histidinol dehydrogenase (EC 1.1.1.23), encoded by PHODBB_00085.
- L-Histidine => Ammonium + Urocanate in the cytosol. Histidase r (EC 4.3.1.3), encoded by PHODBB_03200.
- H2O + Urocanate => 4-Imidazolone-5-propanoate in the cytosol. Urocanase (EC 4.2.1.49), encoded by PHODBB_03201.
- 4-Imidazolone-5-propanoate + H2O => N-Formimidoyl-L-glutamate in the cytosol. Imidazolonepropionase (EC 3.5.2.7), encoded by PHODBB_03202.